AGORA2 Streptococcus agalactiae GB00679: Fatty acid biosynthesis
Organism: Streptococcus agalactiae GB00679
3 reactions and 1 gene.

reaction | equation | compartment | EC | gene rule | PMID
3-Hydroxy-OPC4-CoA :NAD+ Oxidoreductase | 3-Hydroxy-OPC4-CoA + NAD+ ⇌ 3-Oxo-OPC4-CoA + H+ + NADH | cytosol | - | SAG0339_RS119360 | -
3-Hydroxy-OPC6-CoA:NAD+ Oxidoreductase | 3-Hydroxy-OPC6-CoA + NAD+ ⇌ 3-Oxo-OPC6-CoA + H+ + NADH | cytosol | - | SAG0339_RS119360 | -
3-Hydroxy-OPC8-CoA:NAD+ Oxidoreductase | 3-Hydroxy-OPC8-CoA + NAD+ ⇌ 3-Oxo-OPC8-CoA + H+ + NADH | cytosol | - | SAG0339_RS119360 | -